One subsystem of modelKMX_PH20 (edkerk/pcSecYeastSpecies), a genome-scale metabolic model of an organism or community that the file does not name: 21473 reactions and 269 genes (part 11 of 102).
The model file names no subsystems; reactions are grouped by the subsystem or pathway that their identifiers have in BiGG, VMH, KEGG or MetaCyc, so a group may be only a fragment of its pathway.

- 2 H2O[endoplasmic reticulum] + KLMA_20833_G3M9 [endoplasmic reticulum] -> 2 D-glucose[endoplasmic reticulum] + KLMA_20833_G2M9 [endoplasmic reticulum]. KLMA_20833_ERNG_FLI_NG_Cwh41p_complex ER Glycan trimming I, no gene assigned.
- 2 H2O[endoplasmic reticulum] + KLMA_20833_G2M9 [endoplasmic reticulum] -> 2 D-glucose[endoplasmic reticulum] + KLMA_20833_G1M9 [endoplasmic reticulum]. KLMA_20833_ERNG_FLII_NG_Rot2p_complex ER Glycan trimming II, no gene assigned.
- 2 H2O[endoplasmic reticulum] + KLMA_20833_G1M9 [endoplasmic reticulum] -> 2 D-glucose[endoplasmic reticulum] + KLMA_20833_M9 [endoplasmic reticulum]. KLMA_20833_ERNG_FLIII_NG_Rot2p_complex ER Glycan trimming III, no gene assigned.
- 2 H2O[endoplasmic reticulum] + KLMA_20833_M9 [endoplasmic reticulum] -> 2 D-mannose [endoplasmic reticulum] + KLMA_20833_M8 [endoplasmic reticulum]. KLMA_20833_ERNG_FLIV_NG_Mns1p_complex ER demanosylation I, no gene assigned.
- H2O[endoplasmic reticulum] + GTP [endoplasmic reticulum] + KLMA_20833_M8 [endoplasmic reticulum] -> H+[endoplasmic reticulum] + GDP [endoplasmic reticulum] + phosphate [endoplasmic reticulum] + KLMA_20833_M8_COP_coated [endoplasmic reticulum]. KLMA_20833_M8_COPII_TransM_ERGL1B_sec_Sec12p_Sar1p_Sec23p_Sec24p_Bet1p_Bos1p_complex Pre budding complex forming for soluble proteins, no gene assigned.
- KLMA_20833_M8_COP_coated [endoplasmic reticulum] -> KLMA 20833 M8 COP coated [cytoplasm]. KLMA_20833_M8_COPII_common_ERGLA_Sec12p_Sar1p_Sec23p_Sec24p_Erv29p COPII formation, no gene assigned.
- H2O [cytoplasm] + GTP [cytoplasm] + KLMA 20833 M8 COP coated [cytoplasm] -> H+ [cytoplasm] + phosphate [cytoplasm] + GDP [cytoplasm] + KLMA 20833 M8[Golgi] [Golgi]. KLMA_20833_M8_COPII_common_ERGLA_Ypt1p_Uso1p_bug1p_Bet3p_Bet5p_Trs20p_Trs23p_Trs31p_Trs33p COPII fusion, no gene assigned.
- 13 H2O[endoplasmic reticulum] + 13 ATP [endoplasmic reticulum] + KLMA_20833_M9 [endoplasmic reticulum] -> 13 H+[endoplasmic reticulum] + 13 phosphate [endoplasmic reticulum] + 13 ADP [endoplasmic reticulum] + KLMA_20833_M9_misf [endoplasmic reticulum]. KLMA 20833 M9 ERAD misfold sec Kar2p complex, no gene assigned.
- 2 H2O[endoplasmic reticulum] + KLMA_20833_M9_misf_G1 [endoplasmic reticulum] -> 2 D-mannose [endoplasmic reticulum] + KLMA_20833_M9_misf_G2 [endoplasmic reticulum]. KLMA_20833_M9_ER demanosylation_s_ERAD3A_sec_Mns1p_complex, no gene assigned.
- 2 H2O[endoplasmic reticulum] + KLMA_20833_M9_misf_G2 [endoplasmic reticulum] -> 2 D-mannose [endoplasmic reticulum] + KLMA_20833_M9_misf_G3 [endoplasmic reticulum]. KLMA_20833_M9_ERNG_FL_NG_Htm1p_Pdi1P complex ER demanosylation, no gene assigned.
- 130 H2O[endoplasmic reticulum] + 130 ATP [endoplasmic reticulum] + KLMA_20833_M9_misf2 [endoplasmic reticulum] -> 130 H+[endoplasmic reticulum] + 130 phosphate [endoplasmic reticulum] + 130 ADP [endoplasmic reticulum] + KLMA_20833_M9_misfolding_acc [endoplasmic reticulum]. KLMA 20833 M9 cycle accumulation sec acc kar2p complex, no gene assigned.
- 3 H2O[endoplasmic reticulum] + KLMA_30001_G3M9 [endoplasmic reticulum] -> 3 D-glucose[endoplasmic reticulum] + KLMA_30001_G2M9 [endoplasmic reticulum]. KLMA_30001_ERNG_FLI_NG_Cwh41p_complex ER Glycan trimming I, no gene assigned.
- 3 H2O[endoplasmic reticulum] + KLMA_30001_G2M9 [endoplasmic reticulum] -> 3 D-glucose[endoplasmic reticulum] + KLMA_30001_G1M9 [endoplasmic reticulum]. KLMA_30001_ERNG_FLII_NG_Rot2p_complex ER Glycan trimming II, no gene assigned.
- 3 H2O[endoplasmic reticulum] + KLMA_30001_G1M9 [endoplasmic reticulum] -> 3 D-glucose[endoplasmic reticulum] + KLMA_30001_M9 [endoplasmic reticulum]. KLMA_30001_ERNG_FLIII_NG_Rot2p_complex ER Glycan trimming III, no gene assigned.
- 3 H2O[endoplasmic reticulum] + KLMA_30001_M9 [endoplasmic reticulum] -> 3 D-mannose [endoplasmic reticulum] + KLMA_30001_M8 [endoplasmic reticulum]. KLMA_30001_ERNG_FLIV_NG_Mns1p_complex ER demanosylation I, no gene assigned.
- H2O[endoplasmic reticulum] + GTP [endoplasmic reticulum] + KLMA_30001_M8 [endoplasmic reticulum] -> H+[endoplasmic reticulum] + GDP [endoplasmic reticulum] + phosphate [endoplasmic reticulum] + KLMA_30001_M8_COP_coated [endoplasmic reticulum]. KLMA_30001_M8_COPII_TransM_ERGL1B_sec_Sec12p_Sar1p_Sec23p_Sec24p_Bet1p_Bos1p_complex Pre budding complex forming for soluble proteins, no gene assigned.
- KLMA_30001_M8_COP_coated [endoplasmic reticulum] -> KLMA 30001 M8 COP coated [cytoplasm]. KLMA_30001_M8_COPII_common_ERGLA_Sec12p_Sar1p_Sec23p_Sec24p_Erv29p COPII formation, no gene assigned.
- H2O [cytoplasm] + GTP [cytoplasm] + KLMA 30001 M8 COP coated [cytoplasm] -> H+ [cytoplasm] + phosphate [cytoplasm] + GDP [cytoplasm] + KLMA 30001 M8[Golgi] [Golgi]. KLMA_30001_M8_COPII_common_ERGLA_Ypt1p_Uso1p_bug1p_Bet3p_Bet5p_Trs20p_Trs23p_Trs31p_Trs33p COPII fusion, no gene assigned.
- 14 H2O[endoplasmic reticulum] + 14 ATP [endoplasmic reticulum] + KLMA_30001_M9 [endoplasmic reticulum] -> 14 H+[endoplasmic reticulum] + 14 phosphate [endoplasmic reticulum] + 14 ADP [endoplasmic reticulum] + KLMA_30001_M9_misf [endoplasmic reticulum]. KLMA 30001 M9 ERAD misfold sec Kar2p complex, no gene assigned.
- 3 H2O[endoplasmic reticulum] + KLMA_30001_M9_misf_G1 [endoplasmic reticulum] -> 3 D-mannose [endoplasmic reticulum] + KLMA_30001_M9_misf_G2 [endoplasmic reticulum]. KLMA_30001_M9_ER demanosylation_s_ERAD3A_sec_Mns1p_complex, no gene assigned.
- 3 H2O[endoplasmic reticulum] + KLMA_30001_M9_misf_G2 [endoplasmic reticulum] -> 3 D-mannose [endoplasmic reticulum] + KLMA_30001_M9_misf_G3 [endoplasmic reticulum]. KLMA_30001_M9_ERNG_FL_NG_Htm1p_Pdi1P complex ER demanosylation, no gene assigned.
- 6-O-2-O-alpha-D-mannosyl-(1-2)-{alpha-D-mannosyl-2-O-((2-aminoethyl)phosphoryl)-(1-2)-alpha-D-mannosyl-(1-6)-2-O-((2-aminoethyl)phosphoryl)-alpha-D-mannosyl-(1-4)-alpha-D-glucosaminyl}-O-inositol-P-ceramide C (C26) [endoplasmic reticulum] + KLMA_40471 [endoplasmic reticulum] -> H2O[endoplasmic reticulum] + KLMA_40471_GPI_G6 [endoplasmic reticulum]. KLMA_40471_GPI_GPI transfer using sugar and lipid dispatched from misfolded GPI protein_GPIR_complex, no gene assigned.
- Glucose(3)Mannose(9)GlucoseNAc(2)-PP-dolichol [endoplasmic reticulum] + KLMA_40471_GPI_G6 [endoplasmic reticulum] -> dolichyl phosphate[endoplasmic reticulum] + KLMA_40471_GPI_G6_G3M9 [endoplasmic reticulum]. KLMA_40471_GPI_G6_ERNG_NG_OSTC_complex ER N-glycosylation, no gene assigned.
- H2O[endoplasmic reticulum] + KLMA_40471_GPI_G6_G3M9 [endoplasmic reticulum] -> D-glucose[endoplasmic reticulum] + KLMA_40471_GPI_G6_G2M9 [endoplasmic reticulum]. KLMA_40471_GPI_G6_ERNG_FLI_NG_Cwh41p_complex ER Glycan trimming I, no gene assigned.
- H2O[endoplasmic reticulum] + KLMA_40471_GPI_G6_G2M9 [endoplasmic reticulum] -> D-glucose[endoplasmic reticulum] + KLMA_40471_GPI_G6_G1M9 [endoplasmic reticulum]. KLMA_40471_GPI_G6_ERNG_FLII_NG_Rot2p_complex ER Glycan trimming II, no gene assigned.
- H2O[endoplasmic reticulum] + KLMA_40471_GPI_G6_G1M9 [endoplasmic reticulum] -> D-glucose[endoplasmic reticulum] + KLMA_40471_GPI_G6_M9 [endoplasmic reticulum]. KLMA_40471_GPI_G6_ERNG_FLIII_NG_Rot2p_complex ER Glycan trimming III, no gene assigned.
- H2O[endoplasmic reticulum] + KLMA_40471_GPI_G6_M9 [endoplasmic reticulum] -> D-mannose [endoplasmic reticulum] + KLMA_40471_GPI_G6_M8 [endoplasmic reticulum]. KLMA_40471_GPI_G6_ERNG_FLIV_NG_Mns1p_complex ER demanosylation I, no gene assigned.
- H2O[endoplasmic reticulum] + GTP [endoplasmic reticulum] + KLMA_40471_GPI_G6_M8 [endoplasmic reticulum] -> H+[endoplasmic reticulum] + GDP [endoplasmic reticulum] + phosphate [endoplasmic reticulum] + KLMA_40471_GPI_G6_M8_GPI_G1_COP [endoplasmic reticulum]. KLMA_40471_GPI_G6_M8_COPII_GPI_ERGL1C_sec_Sec12p_Sar1p_Sec23p_Sec24p_Emp24p_Erp1p_Erp2p_Erv25p_Bos1p_Bet1p_complex Pre budding complex forming for GPI-anchored proteins, no gene assigned.
- KLMA_40471_GPI_G6_M8_GPI_G1_COP [endoplasmic reticulum] -> KLMA 40471 GPI G6 M8 GPI G2 COP [cytoplasm]. KLMA_40471_GPI_G6_M8_COPII_GPI_ERGLB_Sec13p_Sec31p_Sec16p_Sed4p_Sec5p_Sec17p COPII formation, no gene assigned.
- H2O [cytoplasm] + GTP [cytoplasm] + KLMA 40471 GPI G6 M8 GPI G2 COP [cytoplasm] -> H+ [cytoplasm] + phosphate [cytoplasm] + GDP [cytoplasm] + KLMA 40471 GPI G6 M8[Golgi] [Golgi]. KLMA_40471_GPI_G6_M8_COPII_GPI_ERGLB_Ypt1p_Uso1p_bug1p_Bet3p_Bet5p_Trs20p_Trs23p_Trs31p_Trs33p COPII fusion, no gene assigned.
- 7 H2O[endoplasmic reticulum] + 7 ATP [endoplasmic reticulum] + KLMA_40471_GPI_G6_M9 [endoplasmic reticulum] -> 7 H+[endoplasmic reticulum] + 7 phosphate [endoplasmic reticulum] + 7 ADP [endoplasmic reticulum] + KLMA_40471_GPI_G6_M9_misf [endoplasmic reticulum]. KLMA 40471 GPI G6 M9 ERAD misfold sec Kar2p complex, no gene assigned.
- 140 H2O[endoplasmic reticulum] + 140 ATP [endoplasmic reticulum] + KLMA_30001_M9_misf2 [endoplasmic reticulum] -> 140 H+[endoplasmic reticulum] + 140 phosphate [endoplasmic reticulum] + 140 ADP [endoplasmic reticulum] + KLMA_30001_M9_misfolding_acc [endoplasmic reticulum]. KLMA 30001 M9 cycle accumulation sec acc kar2p complex, no gene assigned.
- 15 H2O[endoplasmic reticulum] + 15 ATP [endoplasmic reticulum] + KLMA_30010 [endoplasmic reticulum] -> 15 H+[endoplasmic reticulum] + 15 phosphate [endoplasmic reticulum] + 15 ADP [endoplasmic reticulum] + KLMA_30010_misf [endoplasmic reticulum]. KLMA 30010 ERAD misfold sec Kar2p complex, no gene assigned.
- 150 H2O[endoplasmic reticulum] + 150 ATP [endoplasmic reticulum] + KLMA_30010_misf2 [endoplasmic reticulum] -> 150 H+[endoplasmic reticulum] + 150 phosphate [endoplasmic reticulum] + 150 ADP [endoplasmic reticulum] + KLMA_30010_misfolding_acc [endoplasmic reticulum]. KLMA 30010 cycle accumulation sec acc kar2p complex, no gene assigned.
- H2O[endoplasmic reticulum] + GTP [endoplasmic reticulum] + KLMA_30010 [endoplasmic reticulum] -> H+[endoplasmic reticulum] + GDP [endoplasmic reticulum] + phosphate [endoplasmic reticulum] + KLMA_30010_COP_coated [endoplasmic reticulum]. KLMA_30010_COPII_TransM_ERGL1B_sec_Sec12p_Sar1p_Sec23p_Sec24p_Bet1p_Bos1p_complex Pre budding complex forming for soluble proteins, no gene assigned.
- KLMA_30010_COP_coated [endoplasmic reticulum] -> KLMA 30010 COP coated [cytoplasm]. KLMA_30010_COPII_common_ERGLA_Sec12p_Sar1p_Sec23p_Sec24p_Erv29p COPII formation, no gene assigned.
- H2O [cytoplasm] + GTP [cytoplasm] + KLMA 30010 COP coated [cytoplasm] -> H+ [cytoplasm] + phosphate [cytoplasm] + GDP [cytoplasm] + KLMA_30010[Golgi] [Golgi]. KLMA_30010_COPII_common_ERGLA_Ypt1p_Uso1p_bug1p_Bet3p_Bet5p_Trs20p_Trs23p_Trs31p_Trs33p COPII fusion, no gene assigned.
- 14 H2O[endoplasmic reticulum] + 14 ATP [endoplasmic reticulum] + KLMA_30017 [endoplasmic reticulum] -> 14 H+[endoplasmic reticulum] + 14 phosphate [endoplasmic reticulum] + 14 ADP [endoplasmic reticulum] + KLMA_30017_misf [endoplasmic reticulum]. KLMA 30017 ERAD misfold sec Kar2p complex, no gene assigned.
- 140 H2O[endoplasmic reticulum] + 140 ATP [endoplasmic reticulum] + KLMA_30017_misf2 [endoplasmic reticulum] -> 140 H+[endoplasmic reticulum] + 140 phosphate [endoplasmic reticulum] + 140 ADP [endoplasmic reticulum] + KLMA_30017_misfolding_acc [endoplasmic reticulum]. KLMA 30017 cycle accumulation sec acc kar2p complex, no gene assigned.
- H2O[endoplasmic reticulum] + GTP [endoplasmic reticulum] + KLMA_30017 [endoplasmic reticulum] -> H+[endoplasmic reticulum] + GDP [endoplasmic reticulum] + phosphate [endoplasmic reticulum] + KLMA_30017_COP_coated [endoplasmic reticulum]. KLMA_30017_COPII_TransM_ERGL1B_sec_Sec12p_Sar1p_Sec23p_Sec24p_Bet1p_Bos1p_complex Pre budding complex forming for soluble proteins, no gene assigned.
- KLMA_30017_COP_coated [endoplasmic reticulum] -> KLMA 30017 COP coated [cytoplasm]. KLMA_30017_COPII_common_ERGLA_Sec12p_Sar1p_Sec23p_Sec24p_Erv29p COPII formation, no gene assigned.
- H2O [cytoplasm] + GTP [cytoplasm] + KLMA 30017 COP coated [cytoplasm] -> H+ [cytoplasm] + phosphate [cytoplasm] + GDP [cytoplasm] + KLMA_30017[Golgi] [Golgi]. KLMA_30017_COPII_common_ERGLA_Ypt1p_Uso1p_bug1p_Bet3p_Bet5p_Trs20p_Trs23p_Trs31p_Trs33p COPII fusion, no gene assigned.
- 2 H2O[endoplasmic reticulum] + KLMA_30019_G3M9 [endoplasmic reticulum] -> 2 D-glucose[endoplasmic reticulum] + KLMA_30019_G2M9 [endoplasmic reticulum]. KLMA_30019_ERNG_FLI_NG_Cwh41p_complex ER Glycan trimming I, no gene assigned.
- 2 H2O[endoplasmic reticulum] + KLMA_30019_G2M9 [endoplasmic reticulum] -> 2 D-glucose[endoplasmic reticulum] + KLMA_30019_G1M9 [endoplasmic reticulum]. KLMA_30019_ERNG_FLII_NG_Rot2p_complex ER Glycan trimming II, no gene assigned.
- 2 H2O[endoplasmic reticulum] + KLMA_30019_G1M9 [endoplasmic reticulum] -> 2 D-glucose[endoplasmic reticulum] + KLMA_30019_M9 [endoplasmic reticulum]. KLMA_30019_ERNG_FLIII_NG_Rot2p_complex ER Glycan trimming III, no gene assigned.
- 2 H2O[endoplasmic reticulum] + KLMA_30019_M9 [endoplasmic reticulum] -> 2 D-mannose [endoplasmic reticulum] + KLMA_30019_M8 [endoplasmic reticulum]. KLMA_30019_ERNG_FLIV_NG_Mns1p_complex ER demanosylation I, no gene assigned.
- H2O[endoplasmic reticulum] + GTP [endoplasmic reticulum] + KLMA_30019_M8 [endoplasmic reticulum] -> H+[endoplasmic reticulum] + GDP [endoplasmic reticulum] + phosphate [endoplasmic reticulum] + KLMA_30019_M8_COP_coated [endoplasmic reticulum]. KLMA_30019_M8_s_COPII_normal_ERGL1A_sec_Sec12p_Sar1p_Sec23p_Sec24p_Erv29p_Bet1p_Bos1p_complex Pre budding complex forming for soluble proteins, no gene assigned.
- KLMA_30019_M8_COP_coated [endoplasmic reticulum] -> KLMA 30019 M8 COP coated [cytoplasm]. KLMA_30019_M8_COPII_common_ERGLA_Sec12p_Sar1p_Sec23p_Sec24p_Erv29p COPII formation, no gene assigned.
- H2O [cytoplasm] + GTP [cytoplasm] + KLMA 30019 M8 COP coated [cytoplasm] -> H+ [cytoplasm] + phosphate [cytoplasm] + GDP [cytoplasm] + KLMA 30019 M8[Golgi] [Golgi]. KLMA_30019_M8_COPII_common_ERGLA_Ypt1p_Uso1p_bug1p_Bet3p_Bet5p_Trs20p_Trs23p_Trs31p_Trs33p COPII fusion, no gene assigned.
- 13 H2O[endoplasmic reticulum] + 13 ATP [endoplasmic reticulum] + KLMA_30019_M9 [endoplasmic reticulum] -> 13 H+[endoplasmic reticulum] + 13 phosphate [endoplasmic reticulum] + 13 ADP [endoplasmic reticulum] + KLMA_30019_M9_misf [endoplasmic reticulum]. KLMA 30019 M9 ERAD misfold sec Kar2p complex, no gene assigned.
- 2 H2O[endoplasmic reticulum] + KLMA_30019_M9_misf_G1 [endoplasmic reticulum] -> 2 D-mannose [endoplasmic reticulum] + KLMA_30019_M9_misf_G2 [endoplasmic reticulum]. KLMA_30019_M9_ER demanosylation_s_ERAD3A_sec_Mns1p_complex, no gene assigned.
- 2 H2O[endoplasmic reticulum] + KLMA_30019_M9_misf_G2 [endoplasmic reticulum] -> 2 D-mannose [endoplasmic reticulum] + KLMA_30019_M9_misf_G3 [endoplasmic reticulum]. KLMA_30019_M9_ERNG_FL_NG_Htm1p_Pdi1P complex ER demanosylation, no gene assigned.
- 130 H2O[endoplasmic reticulum] + 130 ATP [endoplasmic reticulum] + KLMA_30019_M9_misf2 [endoplasmic reticulum] -> 130 H+[endoplasmic reticulum] + 130 phosphate [endoplasmic reticulum] + 130 ADP [endoplasmic reticulum] + KLMA_30019_M9_misfolding_acc [endoplasmic reticulum]. KLMA 30019 M9 cycle accumulation sec acc kar2p complex, no gene assigned.
- 2 H2O[endoplasmic reticulum] + KLMA_30028_OG_M1_G3M9 [endoplasmic reticulum] -> 2 D-glucose[endoplasmic reticulum] + KLMA_30028_OG_M1_G2M9 [endoplasmic reticulum]. KLMA_30028_OG_M1_ERNG_FLI_NG_Cwh41p_complex ER Glycan trimming I, no gene assigned.
- 2 H2O[endoplasmic reticulum] + KLMA_30028_OG_M1_G2M9 [endoplasmic reticulum] -> 2 D-glucose[endoplasmic reticulum] + KLMA_30028_OG_M1_G1M9 [endoplasmic reticulum]. KLMA_30028_OG_M1_ERNG_FLII_NG_Rot2p_complex ER Glycan trimming II, no gene assigned.
- 2 H2O[endoplasmic reticulum] + KLMA_30028_OG_M1_G1M9 [endoplasmic reticulum] -> 2 D-glucose[endoplasmic reticulum] + KLMA_30028_OG_M1_M9 [endoplasmic reticulum]. KLMA_30028_OG_M1_ERNG_FLIII_NG_Rot2p_complex ER Glycan trimming III, no gene assigned.
- 2 H2O[endoplasmic reticulum] + KLMA_30028_OG_M1_M9 [endoplasmic reticulum] -> 2 D-mannose [endoplasmic reticulum] + KLMA_30028_OG_M1_M8 [endoplasmic reticulum]. KLMA_30028_OG_M1_ERNG_FLIV_NG_Mns1p_complex ER demanosylation I, no gene assigned.
- H2O[endoplasmic reticulum] + GTP [endoplasmic reticulum] + KLMA_30028_OG_M1_M8 [endoplasmic reticulum] -> H+[endoplasmic reticulum] + GDP [endoplasmic reticulum] + phosphate [endoplasmic reticulum] + KLMA_30028_OG_M1_M8_COP_coated [endoplasmic reticulum]. KLMA_30028_OG_M1_M8_COPII_TransM_ERGL1B_sec_Sec12p_Sar1p_Sec23p_Sec24p_Bet1p_Bos1p_complex Pre budding complex forming for soluble proteins, no gene assigned.
- KLMA_30028_OG_M1_M8_COP_coated [endoplasmic reticulum] -> KLMA 30028 OG M1 M8 COP coated [cytoplasm]. KLMA_30028_OG_M1_M8_COPII_common_ERGLA_Sec12p_Sar1p_Sec23p_Sec24p_Erv29p COPII formation, no gene assigned.
- H2O [cytoplasm] + GTP [cytoplasm] + KLMA 30028 OG M1 M8 COP coated [cytoplasm] -> H+ [cytoplasm] + phosphate [cytoplasm] + GDP [cytoplasm] + KLMA 30028 OG M1 M8[Golgi] [Golgi]. KLMA_30028_OG_M1_M8_COPII_common_ERGLA_Ypt1p_Uso1p_bug1p_Bet3p_Bet5p_Trs20p_Trs23p_Trs31p_Trs33p COPII fusion, no gene assigned.
- 16 H2O[endoplasmic reticulum] + 16 ATP [endoplasmic reticulum] + KLMA_30028_OG_M1_M9 [endoplasmic reticulum] -> 16 H+[endoplasmic reticulum] + 16 phosphate [endoplasmic reticulum] + 16 ADP [endoplasmic reticulum] + KLMA_30028_OG_M1_M9_misf [endoplasmic reticulum]. KLMA 30028 OG M1 M9 ERAD misfold sec Kar2p complex, no gene assigned.
- 2 H2O[endoplasmic reticulum] + KLMA_30028_OG_M1_M9_misf_G1 [endoplasmic reticulum] -> 2 D-mannose [endoplasmic reticulum] + KLMA_30028_OG_M1_M9_misf_G2 [endoplasmic reticulum]. KLMA_30028_OG_M1_M9_ER demanosylation_s_ERAD3A_sec_Mns1p_complex, no gene assigned.
- 2 H2O[endoplasmic reticulum] + KLMA_30028_OG_M1_M9_misf_G2 [endoplasmic reticulum] -> 2 D-mannose [endoplasmic reticulum] + KLMA_30028_OG_M1_M9_misf_G3 [endoplasmic reticulum]. KLMA_30028_OG_M1_M9_ERNG_FL_NG_Htm1p_Pdi1P complex ER demanosylation, no gene assigned.
- 160 H2O[endoplasmic reticulum] + 160 ATP [endoplasmic reticulum] + KLMA_30028_OG_M1_M9_misf2 [endoplasmic reticulum] -> 160 H+[endoplasmic reticulum] + 160 phosphate [endoplasmic reticulum] + 160 ADP [endoplasmic reticulum] + KLMA_30028_OG_M1_M9_misfolding_acc [endoplasmic reticulum]. KLMA 30028 OG M1 M9 cycle accumulation sec acc kar2p complex, no gene assigned.
- H2O[endoplasmic reticulum] + KLMA_30031_OG_M1_G3M9 [endoplasmic reticulum] -> D-glucose[endoplasmic reticulum] + KLMA_30031_OG_M1_G2M9 [endoplasmic reticulum]. KLMA_30031_OG_M1_ERNG_FLI_NG_Cwh41p_complex ER Glycan trimming I, no gene assigned.
- H2O[endoplasmic reticulum] + KLMA_30031_OG_M1_G2M9 [endoplasmic reticulum] -> D-glucose[endoplasmic reticulum] + KLMA_30031_OG_M1_G1M9 [endoplasmic reticulum]. KLMA_30031_OG_M1_ERNG_FLII_NG_Rot2p_complex ER Glycan trimming II, no gene assigned.
- H2O[endoplasmic reticulum] + KLMA_30031_OG_M1_G1M9 [endoplasmic reticulum] -> D-glucose[endoplasmic reticulum] + KLMA_30031_OG_M1_M9 [endoplasmic reticulum]. KLMA_30031_OG_M1_ERNG_FLIII_NG_Rot2p_complex ER Glycan trimming III, no gene assigned.
- H2O[endoplasmic reticulum] + KLMA_30031_OG_M1_M9 [endoplasmic reticulum] -> D-mannose [endoplasmic reticulum] + KLMA_30031_OG_M1_M8 [endoplasmic reticulum]. KLMA_30031_OG_M1_ERNG_FLIV_NG_Mns1p_complex ER demanosylation I, no gene assigned.
- H2O[endoplasmic reticulum] + GTP [endoplasmic reticulum] + KLMA_30031_OG_M1_M8 [endoplasmic reticulum] -> H+[endoplasmic reticulum] + GDP [endoplasmic reticulum] + phosphate [endoplasmic reticulum] + KLMA_30031_OG_M1_M8_COP_coated [endoplasmic reticulum]. KLMA_30031_OG_M1_M8_COPII_TransM_ERGL1B_sec_Sec12p_Sar1p_Sec23p_Sec24p_Bet1p_Bos1p_complex Pre budding complex forming for soluble proteins, no gene assigned.
- KLMA_30031_OG_M1_M8_COP_coated [endoplasmic reticulum] -> KLMA 30031 OG M1 M8 COP coated [cytoplasm]. KLMA_30031_OG_M1_M8_COPII_common_ERGLA_Sec12p_Sar1p_Sec23p_Sec24p_Erv29p COPII formation, no gene assigned.
- H2O [cytoplasm] + GTP [cytoplasm] + KLMA 30031 OG M1 M8 COP coated [cytoplasm] -> H+ [cytoplasm] + phosphate [cytoplasm] + GDP [cytoplasm] + KLMA 30031 OG M1 M8[Golgi] [Golgi]. KLMA_30031_OG_M1_M8_COPII_common_ERGLA_Ypt1p_Uso1p_bug1p_Bet3p_Bet5p_Trs20p_Trs23p_Trs31p_Trs33p COPII fusion, no gene assigned.
- 10 H2O[endoplasmic reticulum] + 10 ATP [endoplasmic reticulum] + KLMA_30031_OG_M1_M9 [endoplasmic reticulum] -> 10 H+[endoplasmic reticulum] + 10 phosphate [endoplasmic reticulum] + 10 ADP [endoplasmic reticulum] + KLMA_30031_OG_M1_M9_misf [endoplasmic reticulum]. KLMA 30031 OG M1 M9 ERAD misfold sec Kar2p complex, no gene assigned.
- H2O[endoplasmic reticulum] + KLMA_30031_OG_M1_M9_misf_G1 [endoplasmic reticulum] -> D-mannose [endoplasmic reticulum] + KLMA_30031_OG_M1_M9_misf_G2 [endoplasmic reticulum]. KLMA_30031_OG_M1_M9_ER demanosylation_s_ERAD3A_sec_Mns1p_complex, no gene assigned.
- H2O[endoplasmic reticulum] + KLMA_30031_OG_M1_M9_misf_G2 [endoplasmic reticulum] -> D-mannose [endoplasmic reticulum] + KLMA_30031_OG_M1_M9_misf_G3 [endoplasmic reticulum]. KLMA_30031_OG_M1_M9_ERNG_FL_NG_Htm1p_Pdi1P complex ER demanosylation, no gene assigned.
- 100 H2O[endoplasmic reticulum] + 100 ATP [endoplasmic reticulum] + KLMA_30031_OG_M1_M9_misf2 [endoplasmic reticulum] -> 100 H+[endoplasmic reticulum] + 100 phosphate [endoplasmic reticulum] + 100 ADP [endoplasmic reticulum] + KLMA_30031_OG_M1_M9_misfolding_acc [endoplasmic reticulum]. KLMA 30031 OG M1 M9 cycle accumulation sec acc kar2p complex, no gene assigned.
- 8 H2O[endoplasmic reticulum] + KLMA_30034_G3M9 [endoplasmic reticulum] -> 8 D-glucose[endoplasmic reticulum] + KLMA_30034_G2M9 [endoplasmic reticulum]. KLMA_30034_ERNG_FLI_NG_Cwh41p_complex ER Glycan trimming I, no gene assigned.
- 8 H2O[endoplasmic reticulum] + KLMA_30034_G2M9 [endoplasmic reticulum] -> 8 D-glucose[endoplasmic reticulum] + KLMA_30034_G1M9 [endoplasmic reticulum]. KLMA_30034_ERNG_FLII_NG_Rot2p_complex ER Glycan trimming II, no gene assigned.
- 8 H2O[endoplasmic reticulum] + KLMA_30034_G1M9 [endoplasmic reticulum] -> 8 D-glucose[endoplasmic reticulum] + KLMA_30034_M9 [endoplasmic reticulum]. KLMA_30034_ERNG_FLIII_NG_Rot2p_complex ER Glycan trimming III, no gene assigned.
- 8 H2O[endoplasmic reticulum] + KLMA_30034_M9 [endoplasmic reticulum] -> 8 D-mannose [endoplasmic reticulum] + KLMA_30034_M8 [endoplasmic reticulum]. KLMA_30034_ERNG_FLIV_NG_Mns1p_complex ER demanosylation I, no gene assigned.
- H2O[endoplasmic reticulum] + GTP [endoplasmic reticulum] + KLMA_30034_M8 [endoplasmic reticulum] -> H+[endoplasmic reticulum] + GDP [endoplasmic reticulum] + phosphate [endoplasmic reticulum] + KLMA_30034_M8_COP_coated [endoplasmic reticulum]. KLMA_30034_M8_COPII_TransM_ERGL1B_sec_Sec12p_Sar1p_Sec23p_Sec24p_Bet1p_Bos1p_complex Pre budding complex forming for soluble proteins, no gene assigned.
- KLMA_30034_M8_COP_coated [endoplasmic reticulum] -> KLMA 30034 M8 COP coated [cytoplasm]. KLMA_30034_M8_COPII_common_ERGLA_Sec12p_Sar1p_Sec23p_Sec24p_Erv29p COPII formation, no gene assigned.
- H2O [cytoplasm] + GTP [cytoplasm] + KLMA 30034 M8 COP coated [cytoplasm] -> H+ [cytoplasm] + phosphate [cytoplasm] + GDP [cytoplasm] + KLMA 30034 M8[Golgi] [Golgi]. KLMA_30034_M8_COPII_common_ERGLA_Ypt1p_Uso1p_bug1p_Bet3p_Bet5p_Trs20p_Trs23p_Trs31p_Trs33p COPII fusion, no gene assigned.
- 32 H2O[endoplasmic reticulum] + 32 ATP [endoplasmic reticulum] + KLMA_30034_M9 [endoplasmic reticulum] -> 32 H+[endoplasmic reticulum] + 32 phosphate [endoplasmic reticulum] + 32 ADP [endoplasmic reticulum] + KLMA_30034_M9_misf [endoplasmic reticulum]. KLMA 30034 M9 ERAD misfold sec Kar2p complex, no gene assigned.
- 8 H2O[endoplasmic reticulum] + KLMA_30034_M9_misf_G1 [endoplasmic reticulum] -> 8 D-mannose [endoplasmic reticulum] + KLMA_30034_M9_misf_G2 [endoplasmic reticulum]. KLMA_30034_M9_ER demanosylation_s_ERAD3A_sec_Mns1p_complex, no gene assigned.
- 8 H2O[endoplasmic reticulum] + KLMA_30034_M9_misf_G2 [endoplasmic reticulum] -> 8 D-mannose [endoplasmic reticulum] + KLMA_30034_M9_misf_G3 [endoplasmic reticulum]. KLMA_30034_M9_ERNG_FL_NG_Htm1p_Pdi1P complex ER demanosylation, no gene assigned.
- 320 H2O[endoplasmic reticulum] + 320 ATP [endoplasmic reticulum] + KLMA_30034_M9_misf2 [endoplasmic reticulum] -> 320 H+[endoplasmic reticulum] + 320 phosphate [endoplasmic reticulum] + 320 ADP [endoplasmic reticulum] + KLMA_30034_M9_misfolding_acc [endoplasmic reticulum]. KLMA 30034 M9 cycle accumulation sec acc kar2p complex, no gene assigned.
- 5 H2O[endoplasmic reticulum] + 5 ATP [endoplasmic reticulum] + KLMA_30035 [endoplasmic reticulum] -> 5 H+[endoplasmic reticulum] + 5 phosphate [endoplasmic reticulum] + 5 ADP [endoplasmic reticulum] + KLMA_30035_misf [endoplasmic reticulum]. KLMA 30035 ERAD misfold sec Kar2p complex, no gene assigned.
- 50 H2O[endoplasmic reticulum] + 50 ATP [endoplasmic reticulum] + KLMA_30035_misf2 [endoplasmic reticulum] -> 50 H+[endoplasmic reticulum] + 50 phosphate [endoplasmic reticulum] + 50 ADP [endoplasmic reticulum] + KLMA_30035_misfolding_acc [endoplasmic reticulum]. KLMA 30035 cycle accumulation sec acc kar2p complex, no gene assigned.
- H2O[endoplasmic reticulum] + GTP [endoplasmic reticulum] + KLMA_30035 [endoplasmic reticulum] -> H+[endoplasmic reticulum] + GDP [endoplasmic reticulum] + phosphate [endoplasmic reticulum] + KLMA_30035_COP_coated [endoplasmic reticulum]. KLMA_30035_COPII_TransM_ERGL1B_sec_Sec12p_Sar1p_Sec23p_Sec24p_Bet1p_Bos1p_complex Pre budding complex forming for soluble proteins, no gene assigned.
- KLMA_30035_COP_coated [endoplasmic reticulum] -> KLMA 30035 COP coated [cytoplasm]. KLMA_30035_COPII_common_ERGLA_Sec12p_Sar1p_Sec23p_Sec24p_Erv29p COPII formation, no gene assigned.
- H2O [cytoplasm] + GTP [cytoplasm] + KLMA 30035 COP coated [cytoplasm] -> H+ [cytoplasm] + phosphate [cytoplasm] + GDP [cytoplasm] + KLMA_30035[Golgi] [Golgi]. KLMA_30035_COPII_common_ERGLA_Ypt1p_Uso1p_bug1p_Bet3p_Bet5p_Trs20p_Trs23p_Trs31p_Trs33p COPII fusion, no gene assigned.
- H2O[endoplasmic reticulum] + KLMA_30063_G3M9 [endoplasmic reticulum] -> D-glucose[endoplasmic reticulum] + KLMA_30063_G2M9 [endoplasmic reticulum]. KLMA_30063_ERNG_FLI_NG_Cwh41p_complex ER Glycan trimming I, no gene assigned.
- H2O[endoplasmic reticulum] + KLMA_30063_G2M9 [endoplasmic reticulum] -> D-glucose[endoplasmic reticulum] + KLMA_30063_G1M9 [endoplasmic reticulum]. KLMA_30063_ERNG_FLII_NG_Rot2p_complex ER Glycan trimming II, no gene assigned.
- H2O[endoplasmic reticulum] + KLMA_30063_G1M9 [endoplasmic reticulum] -> D-glucose[endoplasmic reticulum] + KLMA_30063_M9 [endoplasmic reticulum]. KLMA_30063_ERNG_FLIII_NG_Rot2p_complex ER Glycan trimming III, no gene assigned.
- H2O[endoplasmic reticulum] + KLMA_30063_M9 [endoplasmic reticulum] -> D-mannose [endoplasmic reticulum] + KLMA_30063_M8 [endoplasmic reticulum]. KLMA_30063_ERNG_FLIV_NG_Mns1p_complex ER demanosylation I, no gene assigned.
- H2O[endoplasmic reticulum] + GTP [endoplasmic reticulum] + KLMA_30063_M8 [endoplasmic reticulum] -> H+[endoplasmic reticulum] + GDP [endoplasmic reticulum] + phosphate [endoplasmic reticulum] + KLMA_30063_M8_COP_coated [endoplasmic reticulum]. KLMA_30063_M8_COPII_TransM_ERGL1B_sec_Sec12p_Sar1p_Sec23p_Sec24p_Bet1p_Bos1p_complex Pre budding complex forming for soluble proteins, no gene assigned.
- KLMA_30063_M8_COP_coated [endoplasmic reticulum] -> KLMA 30063 M8 COP coated [cytoplasm]. KLMA_30063_M8_COPII_common_ERGLA_Sec12p_Sar1p_Sec23p_Sec24p_Erv29p COPII formation, no gene assigned.
- H2O [cytoplasm] + GTP [cytoplasm] + KLMA 30063 M8 COP coated [cytoplasm] -> H+ [cytoplasm] + phosphate [cytoplasm] + GDP [cytoplasm] + KLMA 30063 M8[Golgi] [Golgi]. KLMA_30063_M8_COPII_common_ERGLA_Ypt1p_Uso1p_bug1p_Bet3p_Bet5p_Trs20p_Trs23p_Trs31p_Trs33p COPII fusion, no gene assigned.
- 10 H2O[endoplasmic reticulum] + 10 ATP [endoplasmic reticulum] + KLMA_30063_M9 [endoplasmic reticulum] -> 10 H+[endoplasmic reticulum] + 10 phosphate [endoplasmic reticulum] + 10 ADP [endoplasmic reticulum] + KLMA_30063_M9_misf [endoplasmic reticulum]. KLMA 30063 M9 ERAD misfold sec Kar2p complex, no gene assigned.
- 6-O-2-O-alpha-D-mannosyl-(1-2)-{alpha-D-mannosyl-2-O-((2-aminoethyl)phosphoryl)-(1-2)-alpha-D-mannosyl-(1-6)-2-O-((2-aminoethyl)phosphoryl)-alpha-D-mannosyl-(1-4)-alpha-D-glucosaminyl}-O-inositol-P-ceramide C (C26) [endoplasmic reticulum] + KLMA_40539 [endoplasmic reticulum] -> H2O[endoplasmic reticulum] + KLMA_40539_GPI_G6 [endoplasmic reticulum]. KLMA_40539_GPI_GPI transfer using sugar and lipid dispatched from misfolded GPI protein_GPIR_complex, no gene assigned.
- 2 Glucose(3)Mannose(9)GlucoseNAc(2)-PP-dolichol [endoplasmic reticulum] + KLMA_40539_GPI_G6 [endoplasmic reticulum] -> 2 dolichyl phosphate[endoplasmic reticulum] + KLMA_40539_GPI_G6_G3M9 [endoplasmic reticulum]. KLMA_40539_GPI_G6_ERNG_NG_OSTC_complex ER N-glycosylation, no gene assigned.
- 2 H2O[endoplasmic reticulum] + KLMA_40539_GPI_G6_G3M9 [endoplasmic reticulum] -> 2 D-glucose[endoplasmic reticulum] + KLMA_40539_GPI_G6_G2M9 [endoplasmic reticulum]. KLMA_40539_GPI_G6_ERNG_FLI_NG_Cwh41p_complex ER Glycan trimming I, no gene assigned.
- 2 H2O[endoplasmic reticulum] + KLMA_40539_GPI_G6_G2M9 [endoplasmic reticulum] -> 2 D-glucose[endoplasmic reticulum] + KLMA_40539_GPI_G6_G1M9 [endoplasmic reticulum]. KLMA_40539_GPI_G6_ERNG_FLII_NG_Rot2p_complex ER Glycan trimming II, no gene assigned.
- 2 H2O[endoplasmic reticulum] + KLMA_40539_GPI_G6_G1M9 [endoplasmic reticulum] -> 2 D-glucose[endoplasmic reticulum] + KLMA_40539_GPI_G6_M9 [endoplasmic reticulum]. KLMA_40539_GPI_G6_ERNG_FLIII_NG_Rot2p_complex ER Glycan trimming III, no gene assigned.
- 2 H2O[endoplasmic reticulum] + KLMA_40539_GPI_G6_M9 [endoplasmic reticulum] -> 2 D-mannose [endoplasmic reticulum] + KLMA_40539_GPI_G6_M8 [endoplasmic reticulum]. KLMA_40539_GPI_G6_ERNG_FLIV_NG_Mns1p_complex ER demanosylation I, no gene assigned.
- H2O[endoplasmic reticulum] + GTP [endoplasmic reticulum] + KLMA_40539_GPI_G6_M8 [endoplasmic reticulum] -> H+[endoplasmic reticulum] + GDP [endoplasmic reticulum] + phosphate [endoplasmic reticulum] + KLMA_40539_GPI_G6_M8_GPI_G1_COP [endoplasmic reticulum]. KLMA_40539_GPI_G6_M8_COPII_GPI_ERGL1C_sec_Sec12p_Sar1p_Sec23p_Sec24p_Emp24p_Erp1p_Erp2p_Erv25p_Bos1p_Bet1p_complex Pre budding complex forming for GPI-anchored proteins, no gene assigned.
- KLMA_40539_GPI_G6_M8_GPI_G1_COP [endoplasmic reticulum] -> KLMA 40539 GPI G6 M8 GPI G2 COP [cytoplasm]. KLMA_40539_GPI_G6_M8_COPII_GPI_ERGLB_Sec13p_Sec31p_Sec16p_Sed4p_Sec5p_Sec17p COPII formation, no gene assigned.
- H2O [cytoplasm] + GTP [cytoplasm] + KLMA 40539 GPI G6 M8 GPI G2 COP [cytoplasm] -> H+ [cytoplasm] + phosphate [cytoplasm] + GDP [cytoplasm] + KLMA 40539 GPI G6 M8[Golgi] [Golgi]. KLMA_40539_GPI_G6_M8_COPII_GPI_ERGLB_Ypt1p_Uso1p_bug1p_Bet3p_Bet5p_Trs20p_Trs23p_Trs31p_Trs33p COPII fusion, no gene assigned.
- 13 H2O[endoplasmic reticulum] + 13 ATP [endoplasmic reticulum] + KLMA_40539_GPI_G6_M9 [endoplasmic reticulum] -> 13 H+[endoplasmic reticulum] + 13 phosphate [endoplasmic reticulum] + 13 ADP [endoplasmic reticulum] + KLMA_40539_GPI_G6_M9_misf [endoplasmic reticulum]. KLMA 40539 GPI G6 M9 ERAD misfold sec Kar2p complex, no gene assigned.
- H2O[endoplasmic reticulum] + KLMA_30063_M9_misf_G1 [endoplasmic reticulum] -> D-mannose [endoplasmic reticulum] + KLMA_30063_M9_misf_G2 [endoplasmic reticulum]. KLMA_30063_M9_ER demanosylation_s_ERAD3A_sec_Mns1p_complex, no gene assigned.
- H2O[endoplasmic reticulum] + KLMA_30063_M9_misf_G2 [endoplasmic reticulum] -> D-mannose [endoplasmic reticulum] + KLMA_30063_M9_misf_G3 [endoplasmic reticulum]. KLMA_30063_M9_ERNG_FL_NG_Htm1p_Pdi1P complex ER demanosylation, no gene assigned.
- 100 H2O[endoplasmic reticulum] + 100 ATP [endoplasmic reticulum] + KLMA_30063_M9_misf2 [endoplasmic reticulum] -> 100 H+[endoplasmic reticulum] + 100 phosphate [endoplasmic reticulum] + 100 ADP [endoplasmic reticulum] + KLMA_30063_M9_misfolding_acc [endoplasmic reticulum]. KLMA 30063 M9 cycle accumulation sec acc kar2p complex, no gene assigned.
- 14 H2O[endoplasmic reticulum] + 14 ATP [endoplasmic reticulum] + KLMA_30073 [endoplasmic reticulum] -> 14 H+[endoplasmic reticulum] + 14 phosphate [endoplasmic reticulum] + 14 ADP [endoplasmic reticulum] + KLMA_30073_misf [endoplasmic reticulum]. KLMA 30073 ERAD misfold sec Kar2p complex, no gene assigned.
- 140 H2O[endoplasmic reticulum] + 140 ATP [endoplasmic reticulum] + KLMA_30073_misf2 [endoplasmic reticulum] -> 140 H+[endoplasmic reticulum] + 140 phosphate [endoplasmic reticulum] + 140 ADP [endoplasmic reticulum] + KLMA_30073_misfolding_acc [endoplasmic reticulum]. KLMA 30073 cycle accumulation sec acc kar2p complex, no gene assigned.
- H2O[endoplasmic reticulum] + GTP [endoplasmic reticulum] + KLMA_30073 [endoplasmic reticulum] -> H+[endoplasmic reticulum] + GDP [endoplasmic reticulum] + phosphate [endoplasmic reticulum] + KLMA_30073_COP_coated [endoplasmic reticulum]. KLMA_30073_COPII_TransM_ERGL1B_sec_Sec12p_Sar1p_Sec23p_Sec24p_Bet1p_Bos1p_complex Pre budding complex forming for soluble proteins, no gene assigned.
- KLMA_30073_COP_coated [endoplasmic reticulum] -> KLMA 30073 COP coated [cytoplasm]. KLMA_30073_COPII_common_ERGLA_Sec12p_Sar1p_Sec23p_Sec24p_Erv29p COPII formation, no gene assigned.
- H2O [cytoplasm] + GTP [cytoplasm] + KLMA 30073 COP coated [cytoplasm] -> H+ [cytoplasm] + phosphate [cytoplasm] + GDP [cytoplasm] + KLMA_30073[Golgi] [Golgi]. KLMA_30073_COPII_common_ERGLA_Ypt1p_Uso1p_bug1p_Bet3p_Bet5p_Trs20p_Trs23p_Trs31p_Trs33p COPII fusion, no gene assigned.
- 2 H2O[endoplasmic reticulum] + KLMA_30093_G3M9 [endoplasmic reticulum] -> 2 D-glucose[endoplasmic reticulum] + KLMA_30093_G2M9 [endoplasmic reticulum]. KLMA_30093_ERNG_FLI_NG_Cwh41p_complex ER Glycan trimming I, no gene assigned.
- 2 H2O[endoplasmic reticulum] + KLMA_30093_G2M9 [endoplasmic reticulum] -> 2 D-glucose[endoplasmic reticulum] + KLMA_30093_G1M9 [endoplasmic reticulum]. KLMA_30093_ERNG_FLII_NG_Rot2p_complex ER Glycan trimming II, no gene assigned.
- 2 H2O[endoplasmic reticulum] + KLMA_30093_G1M9 [endoplasmic reticulum] -> 2 D-glucose[endoplasmic reticulum] + KLMA_30093_M9 [endoplasmic reticulum]. KLMA_30093_ERNG_FLIII_NG_Rot2p_complex ER Glycan trimming III, no gene assigned.
- 2 H2O[endoplasmic reticulum] + KLMA_30093_M9 [endoplasmic reticulum] -> 2 D-mannose [endoplasmic reticulum] + KLMA_30093_M8 [endoplasmic reticulum]. KLMA_30093_ERNG_FLIV_NG_Mns1p_complex ER demanosylation I, no gene assigned.
- H2O[endoplasmic reticulum] + GTP [endoplasmic reticulum] + KLMA_30093_M8 [endoplasmic reticulum] -> H+[endoplasmic reticulum] + GDP [endoplasmic reticulum] + phosphate [endoplasmic reticulum] + KLMA_30093_M8_COP_coated [endoplasmic reticulum]. KLMA_30093_M8_COPII_TransM_ERGL1B_sec_Sec12p_Sar1p_Sec23p_Sec24p_Bet1p_Bos1p_complex Pre budding complex forming for soluble proteins, no gene assigned.
- KLMA_30093_M8_COP_coated [endoplasmic reticulum] -> KLMA 30093 M8 COP coated [cytoplasm]. KLMA_30093_M8_COPII_common_ERGLA_Sec12p_Sar1p_Sec23p_Sec24p_Erv29p COPII formation, no gene assigned.
- H2O [cytoplasm] + GTP [cytoplasm] + KLMA 30093 M8 COP coated [cytoplasm] -> H+ [cytoplasm] + phosphate [cytoplasm] + GDP [cytoplasm] + KLMA 30093 M8[Golgi] [Golgi]. KLMA_30093_M8_COPII_common_ERGLA_Ypt1p_Uso1p_bug1p_Bet3p_Bet5p_Trs20p_Trs23p_Trs31p_Trs33p COPII fusion, no gene assigned.
- 8 H2O[endoplasmic reticulum] + 8 ATP [endoplasmic reticulum] + KLMA_30093_M9 [endoplasmic reticulum] -> 8 H+[endoplasmic reticulum] + 8 phosphate [endoplasmic reticulum] + 8 ADP [endoplasmic reticulum] + KLMA_30093_M9_misf [endoplasmic reticulum]. KLMA 30093 M9 ERAD misfold sec Kar2p complex, no gene assigned.
- 2 H2O[endoplasmic reticulum] + KLMA_30093_M9_misf_G1 [endoplasmic reticulum] -> 2 D-mannose [endoplasmic reticulum] + KLMA_30093_M9_misf_G2 [endoplasmic reticulum]. KLMA_30093_M9_ER demanosylation_s_ERAD3A_sec_Mns1p_complex, no gene assigned.
- 2 H2O[endoplasmic reticulum] + KLMA_30093_M9_misf_G2 [endoplasmic reticulum] -> 2 D-mannose [endoplasmic reticulum] + KLMA_30093_M9_misf_G3 [endoplasmic reticulum]. KLMA_30093_M9_ERNG_FL_NG_Htm1p_Pdi1P complex ER demanosylation, no gene assigned.
- 80 H2O[endoplasmic reticulum] + 80 ATP [endoplasmic reticulum] + KLMA_30093_M9_misf2 [endoplasmic reticulum] -> 80 H+[endoplasmic reticulum] + 80 phosphate [endoplasmic reticulum] + 80 ADP [endoplasmic reticulum] + KLMA_30093_M9_misfolding_acc [endoplasmic reticulum]. KLMA 30093 M9 cycle accumulation sec acc kar2p complex, no gene assigned.
- H2O[endoplasmic reticulum] + KLMA_30107_GPI_G2 [endoplasmic reticulum] -> oleate [endoplasmic reticulum] + KLMA_30107_GPI_G3 [endoplasmic reticulum]. KLMA_30107_GPI_removal of the unsaturated acyl chain at the sn-2 position of diacylglycerol to form lyso-GPI_Per1p, no gene assigned.
- hexacosanoyl-CoA [endoplasmic reticulum] + KLMA_30107_GPI_G3 [endoplasmic reticulum] -> H+[endoplasmic reticulum] + coenzyme A[endoplasmic reticulum] + KLMA_30107_GPI_G4 [endoplasmic reticulum]. KLMA_30107_GPI_C26 saturated acyl chain is transferred to the sn-2 position_Gup1p, no gene assigned.
- ceramide-3(C26) [endoplasmic reticulum] + KLMA_30107_GPI_G4 [endoplasmic reticulum] -> 1,2-diacyl-sn-glycerol[endoplasmic reticulum] + KLMA_30107_GPI_G5 [endoplasmic reticulum]. KLMA_30107_GPI_the lipid moiety is further changed to ceramide consisting of PHS with a hydroxy-C26 fatty acid_Cwh43p_Gpi7p_Mcd4p_complex, no gene assigned.
- H2O[endoplasmic reticulum] + KLMA_30107_GPI_G5 [endoplasmic reticulum] -> O-phosphoethanolamine [endoplasmic reticulum] + KLMA_30107_GPI_G6 [endoplasmic reticulum]. KLMA_30107_GPI_removes a PEtN on the second mannose_Ted1p, no gene assigned.
- 2 H2O[endoplasmic reticulum] + KLMA_30107_GPI_G6_OG_M1_M9_misf_G1 [endoplasmic reticulum] -> 2 D-mannose [endoplasmic reticulum] + KLMA_30107_GPI_G6_OG_M1_M9_misf_G2 [endoplasmic reticulum]. KLMA_30107_GPI_G6_OG_M1_M9_ER demanosylation_s_ERAD3A_sec_Mns1p_complex, no gene assigned.

Subsystem: Transport